Plastoquinone biosynthesis in an organism or community that the file does not name
Subsystem of Model Exported from COBRA Toolbox (emilpaulitz/PCM), a genome-scale metabolic model of an organism or community that the file does not name. It holds 5 reactions and 10 genes.

reaction | equation | compartment | EC | gene rule | PMID
L-tyrosine:2-oxoglutarate aminotransferase | alpha-Ketoglutarate, 2-Oxoglutarate + H+, proton + L-Tyrosine <=> Glutamate + 3-(4-Hydroxyphenyl)pyruvate | chloroplast | 2.6.1.1, 2.6.1.9 | At1g71920 or At2g22250 or At4g31990 or At5g10330 or At5g11520 | -
4-hydroxyphenylpyruvate:oxygen oxidoreductase (hydroxylating,decarboxylating); 1.13.11.27 | O2, oxygen + 3-(4-Hydroxyphenyl)pyruvate => CO2, carbon dioxide + Homogentisate | chloroplast | 1.13.11.27 | At1g06570 | -
all-trans-nonaprenyl-diphosphate:homogentisate nonaprenyltransferase (decarboxylating); 2.5.1.117 | all-trans-Nonaprenyl diphosphate + Homogentisate <=> CO2, carbon dioxide + Diphosphate, Pyrophosphate + 3 H+, proton + 2-Methyl-6-solanyl-1,4-benzoquinol | chloroplast | 2.5.1.117 | At3g11945 | -
geranylgeranyl-diphosphate:isopentenyl-diphosphate transtransferase (adding 5 isopentenyl units; 2.5.1.85 | 3 H+, proton + 5 [PR0101] Isopentenyl_diphosphate + Geranylgeranyl_diphosphate => 5 Diphosphate, Pyrophosphate + all-trans-Nonaprenyl diphosphate | chloroplast | 2.5.1.85 | At1g17050 or At1g78510 | -
S-adenosyl-L-methionine:2-methyl-6-solanyl-1,4-benzoquinol C3-methyltransferase | S-Adenosylmethionine + 2-Methyl-6-solanyl-1,4-benzoquinol => Adenosylhomocysteine + H+, proton + Plastoquinol-9 | chloroplast | 2.1.1.295 | At3g63410 | -

Genes: At1g71920, At2g22250, At4g31990, At5g10330, At5g11520, At1g17050, At1g78510, At3g63410, At3g11945, At1g06570